Pathway: Nucleotide metabolism - Cronobacter sakazakii ATCC 29544
KEGG pathway csj01232
Organism: Cronobacter sakazakii ATCC 29544 (Prokaryotes > Bacteria > Enterobacteria > Cronobacter)
Projected from a reference pathway through KEGG orthologs, so not all of it need apply to this organism.
Class: Pathway map

[Deoxyribonucleotide biosynthesis, ADP/GDP/CDP/UDP => dATP/dGTP/dCTP/dUTP (module M00053, complete in this genome)]
1. ADP => dADP. dADP + Thioredoxin disulfide + H2O <=> Thioredoxin + ADP (R02017, EC 1.17.4.1). Catalysed by ribonucleoside-diphosphate reductase alpha chain: CSK29544_01831, CSK29544_02349; ribonucleoside-diphosphate reductase beta chain: CSK29544_01830, CSK29544_02348.
2. dADP <=> dATP. ATP + dADP <=> ADP + dATP (R01137, EC 2.7.4.6). Catalysed by nucleoside-diphosphate kinase: CSK29544_01949.
3. New starting compound: GDP => dGDP. dGDP + Thioredoxin disulfide + H2O <=> GDP + Thioredoxin (R02019, EC 1.17.4.1). Catalysed by ribonucleoside-diphosphate reductase alpha chain: CSK29544_01831, CSK29544_02349; ribonucleoside-diphosphate reductase beta chain: CSK29544_01830, CSK29544_02348.
4. dGDP <=> dGTP. ATP + dGDP <=> ADP + dGTP (R01857, EC 2.7.4.6). Catalysed by nucleoside-diphosphate kinase: CSK29544_01949.
5. New starting compound: CDP => dCDP. dCDP + Thioredoxin disulfide + H2O <=> Thioredoxin + CDP (R02024, EC 1.17.4.1). Catalysed by ribonucleoside-diphosphate reductase alpha chain: CSK29544_01831, CSK29544_02349; ribonucleoside-diphosphate reductase beta chain: CSK29544_01830, CSK29544_02348.
6. dCDP <=> dCTP. ATP + dCDP <=> ADP + dCTP (R02326, EC 2.7.4.6). Catalysed by nucleoside-diphosphate kinase: CSK29544_01949.
7. New starting compound: UDP <=> dUDP. dUDP + Thioredoxin disulfide + H2O <=> Thioredoxin + UDP (R02018, EC 1.17.4.1). Catalysed by ribonucleoside-diphosphate reductase alpha chain: CSK29544_01831, CSK29544_02349; ribonucleoside-diphosphate reductase beta chain: CSK29544_01830, CSK29544_02348.
8. dUDP <=> dUTP. ATP + dUDP <=> ADP + dUTP (R02331, EC 2.7.4.6). Catalysed by nucleoside-diphosphate kinase: CSK29544_01949.

[Pyrimidine deoxyribonucleotide biosynthesis, UDP => dTTP (module M00938, complete in this genome)]
1. UDP <=> dUDP. Reaction R02018 (CSK29544_01831, CSK29544_02349, CSK29544_01830, CSK29544_02348), as in step 7 of module M00053.
2. dUDP <=> dUTP. Reaction R02331 (CSK29544_01949), as in step 8 of module M00053.
3. dUTP => dUMP. dUTP + H2O <=> dUMP + Diphosphate (R02100, EC 3.6.1.23). Catalysed by dUTP diphosphatase: CSK29544_01016.
4. dUMP => dTMP. dUMP + 5,10-Methylenetetrahydrofolate <=> Dihydrofolate + dTMP (R02101, EC 2.1.1.45). Catalysed by thymidylate synthase: CSK29544_01739.
5. dTMP => dTDP. ATP + dTMP <=> ADP + dTDP (R02094, EC 2.7.4.9). Catalysed by dTMP kinase: CSK29544_03595.
6. dTDP <=> dTTP. ATP + dTDP <=> ADP + dTTP (R02093, EC 2.7.4.6). Catalysed by nucleoside-diphosphate kinase: CSK29544_01949.

[Guanine ribonucleotide biosynthesis, IMP => GDP,GTP (module M00050, complete in this genome)]
1. IMP => Xanthosine 5'-phosphate. IMP + NAD+ + H2O <=> Xanthosine 5'-phosphate + NADH + H+ (R01130, EC 1.1.1.205). Catalysed by IMP dehydrogenase: CSK29544_01961.
2. Xanthosine 5'-phosphate => GMP. ATP + Xanthosine 5'-phosphate + Ammonia <=> AMP + Diphosphate + GMP (R01230, EC 6.3.5.2). Catalysed by GMP synthase (glutamine-hydrolysing): CSK29544_01962. Alternatively: ATP + Xanthosine 5'-phosphate + L-Glutamine + H2O <=> AMP + Diphosphate + GMP + L-Glutamate (R01231, EC 6.3.5.2). Catalysed by GMP synthase (glutamine-hydrolysing): CSK29544_01962.
3. GMP <=> GDP. ATP + GMP <=> ADP + GDP (R00332, EC 2.7.4.8). Catalysed by guanylate kinase: CSK29544_01009.
4. GDP <=> GTP. ATP + GDP <=> ADP + GTP (R00330, EC 2.7.4.6). Catalysed by nucleoside-diphosphate kinase: CSK29544_01949.

[Pyrimidine ribonucleotide biosynthesis, UMP => UDP/UTP,CDP/CTP (module M00052, complete in this genome)]
1. UMP <=> UDP. ATP + UMP <=> ADP + UDP (R00158, EC 2.7.4.22). Catalysed by uridylate kinase: CSK29544_00097.
2. UDP <=> UTP. ATP + UDP <=> ADP + UTP (R00156, EC 2.7.4.6). Catalysed by nucleoside-diphosphate kinase: CSK29544_01949.
3. UTP => CTP. ATP + UTP + Ammonia <=> ADP + Orthophosphate + CTP (R00571, EC 6.3.4.2). Catalysed by CTP synthase: CSK29544_01771. Alternatively: ATP + UTP + L-Glutamine + H2O <=> ADP + Orthophosphate + CTP + L-Glutamate (R00573, EC 6.3.4.2). Catalysed by CTP synthase: CSK29544_01771.
4. CTP <=> CDP. ATP + CDP <=> ADP + CTP (R00570, EC 2.7.4.6). Catalysed by nucleoside-diphosphate kinase: CSK29544_01949.

[Adenine ribonucleotide degradation, AMP => Urate (module M00958, complete in this genome)]
1. AMP => IMP. Reaction R00181. No gene is listed for this step.
2. IMP => Inosine. IMP + H2O <=> Inosine + Orthophosphate (R01126, EC 3.1.3.5, 3.1.3.-). Catalysed by 5'-nucleotidase: CSK29544_03960; 5'/3'-nucleotidase: CSK29544_01793; 5'-nucleotidase / UDP-sugar diphosphatase: CSK29544_04069; GMP/IMP 5'-nucleotidase: CSK29544_01229.
3. From the substrate of step 1: AMP => Adenosine. AMP + H2O <=> Adenosine + Orthophosphate (R00183, EC 3.1.3.5). Catalysed by 5'-nucleotidase: CSK29544_03960; 5'/3'-nucleotidase: CSK29544_01793; 5'-nucleotidase / UDP-sugar diphosphatase: CSK29544_04069.
4. Adenosine => Inosine. Adenosine + H2O <=> Inosine + Ammonia (R01560, EC 3.5.4.4). Catalysed by adenosine deaminase: CSK29544_03266; purine-nucleoside/S-methyl-5'-thioadenosine phosphorylase / adenosine deaminase: CSK29544_01878.
5. Inosine <=> Hypoxanthine. Inosine + Orthophosphate <=> Hypoxanthine + alpha-D-Ribose 1-phosphate (R01863, EC 2.4.2.1). Catalysed by purine-nucleoside phosphorylase: CSK29544_00303; purine-nucleoside/S-methyl-5'-thioadenosine phosphorylase / adenosine deaminase: CSK29544_01878; purine/pyrimidine-nucleoside phosphorylase: CSK29544_04185.
6. Hypoxanthine => Xanthine. Hypoxanthine + NAD+ + H2O <=> Xanthine + NADH + H+ (R01768, EC 1.17.1.4). Catalysed by xanthine dehydrogenase YagR molybdenum-binding subunit: CSK29544_01067; xanthine dehydrogenase YagS FAD-binding subunit: CSK29544_01066; xanthine dehydrogenase YagT iron-sulfur-binding subunit: CSK29544_01065.
7. Xanthine => Urate. Xanthine + NAD+ + H2O <=> Urate + NADH + H+ (R02103, EC 1.17.1.4). Catalysed by xanthine dehydrogenase YagR molybdenum-binding subunit: CSK29544_01067; xanthine dehydrogenase YagS FAD-binding subunit: CSK29544_01066; xanthine dehydrogenase YagT iron-sulfur-binding subunit: CSK29544_01065.

[Adenine ribonucleotide biosynthesis, IMP => ADP,ATP (module M00049, complete in this genome)]
1. IMP => N6-(1,2-Dicarboxyethyl)-AMP. GTP + IMP + L-Aspartate <=> GDP + Orthophosphate + N6-(1,2-Dicarboxyethyl)-AMP (R01135, EC 6.3.4.4). Catalysed by adenylosuccinate synthase: CSK29544_01458.
2. N6-(1,2-Dicarboxyethyl)-AMP => AMP. N6-(1,2-Dicarboxyethyl)-AMP <=> Fumarate + AMP (R01083, EC 4.3.2.2). Catalysed by adenylosuccinate lyase: CSK29544_03561.
3. AMP <=> ADP. ATP + AMP <=> 2 ADP (R00127, EC 2.7.4.3). Catalysed by adenylate kinase: CSK29544_04077.
4. ADP <=> ATP. ATP + NDP <=> ADP + Nucleoside triphosphate (R00331, EC 2.7.4.6). Catalysed by nucleoside-diphosphate kinase: CSK29544_01949.

[Guanine ribonucleotide degradation, GMP => Urate (module M00959, complete in this genome)]
1. GMP => Guanosine. GMP + H2O <=> Guanosine + Orthophosphate (R01227, EC 3.1.3.5, 3.1.3.-). Catalysed by 5'-nucleotidase: CSK29544_03960; 5'/3'-nucleotidase: CSK29544_01793; 5'-nucleotidase / UDP-sugar diphosphatase: CSK29544_04069; GMP/IMP 5'-nucleotidase: CSK29544_01229.
2. Guanosine <=> Guanine. Guanosine + Orthophosphate <=> Guanine + alpha-D-Ribose 1-phosphate (R02147, EC 2.4.2.1). Catalysed by purine-nucleoside phosphorylase: CSK29544_00303; purine-nucleoside/S-methyl-5'-thioadenosine phosphorylase / adenosine deaminase: CSK29544_01878; purine/pyrimidine-nucleoside phosphorylase: CSK29544_04185.
3. Guanine => Xanthine. Guanine + H2O <=> Xanthine + Ammonia (R01676, EC 3.5.4.3). Catalysed by guanine deaminase: CSK29544_1p0072.
4. Xanthine => Urate. Reaction R02103 (CSK29544_01067, CSK29544_01066, CSK29544_01065), as in step 7 of module M00958.

[Further reactions]
  AMP => Adenine. AMP + H2O <=> Adenine + D-Ribose 5-phosphate (R00182, EC 3.2.2.4). Catalysed by AMP nucleosidase: CSK29544_02539; pyrimidine/purine-5'-nucleotide nucleosidase: CSK29544_01761.
  Adenine <=> AMP. AMP + Diphosphate <=> Adenine + 5-Phospho-alpha-D-ribose 1-diphosphate (R00190, EC 2.4.2.7). Catalysed by adenine phosphoribosyltransferase: CSK29544_04087.
  Hypoxanthine => IMP. IMP + Diphosphate <=> Hypoxanthine + 5-Phospho-alpha-D-ribose 1-diphosphate (R01132, EC 2.4.2.8). Catalysed by hypoxanthine phosphoribosyltransferase: CSK29544_00131.
  GMP => IMP. IMP + Ammonia + NADP+ <=> GMP + NADPH + H+ (R01134, EC 1.7.1.7). Catalysed by GMP reductase: CSK29544_00167.
  dGTP => Deoxyguanosine. dGTP + H2O <=> Deoxyguanosine + Triphosphate (R01856, EC 3.1.5.1). Catalysed by dGTPase: CSK29544_00105.
  dGMP => Deoxyguanosine. dGMP + H2O <=> Deoxyguanosine + Orthophosphate (R01968, EC 3.1.3.5, 3.1.3.89). Catalysed by 5'-nucleotidase: CSK29544_03960; 5'/3'-nucleotidase: CSK29544_01793; 5'-deoxynucleotidase: CSK29544_02236; 5'-nucleotidase / UDP-sugar diphosphatase: CSK29544_04069.
  Deoxyguanosine <=> Guanine. Deoxyguanosine + Orthophosphate <=> Guanine + 2-Deoxy-D-ribose 1-phosphate (R01969, EC 2.4.2.1). Catalysed by purine-nucleoside phosphorylase: CSK29544_00303.
  Guanine => GMP. GMP + Diphosphate <=> Guanine + 5-Phospho-alpha-D-ribose 1-diphosphate (R01229, EC 2.4.2.22, 2.4.2.8). Catalysed by hypoxanthine phosphoribosyltransferase: CSK29544_00131; xanthine phosphoribosyltransferase: CSK29544_00048.
  dGMP <=> dGDP. ATP + dGMP <=> ADP + dGDP (R02090, EC 2.7.4.8). Catalysed by guanylate kinase: CSK29544_01009.
  CMP => Cytosine. CMP + H2O <=> Cytosine + D-Ribose 5-phosphate (R00510, EC 3.2.2.10). Catalysed by pyrimidine/purine-5'-nucleotide nucleosidase: CSK29544_01761.
  Cytosine => Uracil. Cytosine + H2O <=> Uracil + Ammonia (R00974, EC 3.5.4.1). Catalysed by cytosine/creatinine deaminase: CSK29544_00335.
  Uracil => UMP. UMP + Diphosphate <=> Uracil + 5-Phospho-alpha-D-ribose 1-diphosphate (R00966, EC 2.4.2.9). Catalysed by uracil phosphoribosyltransferase: CSK29544_01972.
  UMP => Uridine. UMP + H2O <=> Uridine + Orthophosphate (R00963, EC 3.1.3.5, 3.1.3.-). Catalysed by 5'-nucleotidase: CSK29544_03960; 5'/3'-nucleotidase: CSK29544_01793; pyrimidine 5'-nucleotidase: CSK29544_00312; 5'-nucleotidase / UDP-sugar diphosphatase: CSK29544_04069.
  Uridine => UMP. ATP + Uridine <=> ADP + UMP (R00964, EC 2.7.1.48). Catalysed by uridine kinase: CSK29544_02471.
  UMP => Uracil. UMP + H2O <=> Uracil + D-Ribose 5-phosphate (R12955, EC 3.2.2.10). Catalysed by pyrimidine/purine-5'-nucleotide nucleosidase: CSK29544_01761.
  Uridine => UMP. GTP + Uridine <=> GDP + UMP (R00968, EC 2.7.1.48). Catalysed by uridine kinase: CSK29544_02471.
  Uridine => Uracil. Uridine + H2O <=> Uracil + D-Ribose (R01080, EC 3.2.2.3, 3.2.2.8). Catalysed by non-specific riboncleoside hydrolase: CSK29544_00241.
  Uridine <=> Uracil. Uridine + Orthophosphate <=> Uracil + alpha-D-Ribose 1-phosphate (R01876, EC 2.4.2.2, 2.4.2.3). Catalysed by uridine phosphorylase: CSK29544_00690; purine/pyrimidine-nucleoside phosphorylase: CSK29544_04185.
  CMP => Cytidine. CMP + H2O <=> Cytidine + Orthophosphate (R00511, EC 3.1.3.5, 3.1.3.-). Catalysed by 5'-nucleotidase: CSK29544_03960; 5'/3'-nucleotidase: CSK29544_01793; pyrimidine 5'-nucleotidase: CSK29544_00312; 5'-nucleotidase / UDP-sugar diphosphatase: CSK29544_04069.
  Cytidine => CMP. ATP + Cytidine <=> ADP + CMP (R00513, EC 2.7.1.48). Catalysed by uridine kinase: CSK29544_02471.
  CMP <=> CDP. ATP + CMP <=> ADP + CDP (R00512, EC 2.7.4.25). Catalysed by CMP/dCMP kinase: CSK29544_03742.
  Cytidine => CMP. GTP + Cytidine <=> GDP + CMP (R00517, EC 2.7.1.48). Catalysed by uridine kinase: CSK29544_02471.
  Cytidine => Uridine. Cytidine + H2O <=> Uridine + Ammonia (R01878, EC 3.5.4.5). Catalysed by cytidine deaminase: CSK29544_02416.
  Cytidine => Cytosine. Cytidine + H2O <=> Cytosine + D-Ribose (R02137, EC 3.2.2.8). Catalysed by non-specific riboncleoside hydrolase: CSK29544_00241.
  Cytidine <=> Cytosine. Cytidine + Orthophosphate <=> Cytosine + alpha-D-Ribose 1-phosphate (R02296, EC 2.4.2.2). Catalysed by purine/pyrimidine-nucleoside phosphorylase: CSK29544_04185.
  dCTP => dCMP. dCTP + H2O <=> dCMP + Diphosphate (R01668, EC 3.6.1.65). Catalysed by (d)CTP diphosphatase: CSK29544_03445.
  dUMP => dUDP. ATP + dUMP <=> ADP + dUDP (R02098, EC 2.7.4.9). Catalysed by dTMP kinase: CSK29544_03595.
  dUMP => Deoxyuridine. dUMP + H2O <=> Deoxyuridine + Orthophosphate (R02102, EC 3.1.3.5, 3.1.3.89, 3.1.3.-). Catalysed by 5'-nucleotidase: CSK29544_03960; 5'/3'-nucleotidase: CSK29544_01793; 5'-deoxynucleotidase: CSK29544_02236; pyrimidine 5'-nucleotidase: CSK29544_00312; 5'-nucleotidase / UDP-sugar diphosphatase: CSK29544_04069.
  Deoxyuridine => dUMP. ATP + Deoxyuridine <=> ADP + dUMP (R02099, EC 2.7.1.21). Catalysed by thymidine kinase: CSK29544_02836.
  dCMP => Deoxycytidine. dCMP + H2O <=> Deoxycytidine + Orthophosphate (R01664, EC 3.1.3.5, 3.1.3.89, 3.1.3.-). Catalysed by 5'-nucleotidase: CSK29544_03960; 5'/3'-nucleotidase: CSK29544_01793; 5'-deoxynucleotidase: CSK29544_02236; pyrimidine 5'-nucleotidase: CSK29544_00312; 5'-nucleotidase / UDP-sugar diphosphatase: CSK29544_04069.
  dCMP <=> dCDP. ATP + dCMP <=> ADP + dCDP (R01665, EC 2.7.4.25). Catalysed by CMP/dCMP kinase: CSK29544_03742.
  Deoxycytidine => Deoxyuridine. Deoxycytidine + H2O <=> Deoxyuridine + Ammonia (R02485, EC 3.5.4.5). Catalysed by cytidine deaminase: CSK29544_02416.
  dCTP => dUTP. dCTP + H2O <=> dUTP + Ammonia (R02325, EC 3.5.4.13). Catalysed by dCTP deaminase: CSK29544_02472.
  dTMP => Thymidine. dTMP + H2O <=> Thymidine + Orthophosphate (R01569, EC 3.1.3.5, 3.1.3.89, 3.1.3.-). Catalysed by 5'-nucleotidase: CSK29544_03960; 5'/3'-nucleotidase: CSK29544_01793; 5'-deoxynucleotidase: CSK29544_02236; pyrimidine 5'-nucleotidase: CSK29544_00312; 5'-nucleotidase / UDP-sugar diphosphatase: CSK29544_04069.
  Thymidine => dTMP. ATP + Thymidine <=> ADP + dTMP (R01567, EC 2.7.1.21). Catalysed by thymidine kinase: CSK29544_02836.
  dTMP => Thymine. dTMP + H2O <=> Thymine + 2-Deoxy-D-ribose 1-phosphate (R12956, EC 3.2.2.10). Catalysed by pyrimidine/purine-5'-nucleotide nucleosidase: CSK29544_01761.
  Thymidine <=> Thymine. Thymidine + Orthophosphate <=> Thymine + 2-Deoxy-D-ribose 1-phosphate (R01570, EC 2.4.2.2, 2.4.2.4). Catalysed by thymidine phosphorylase: CSK29544_00305; purine/pyrimidine-nucleoside phosphorylase: CSK29544_04185.
  dTTP => dTMP. dTTP + H2O <=> dTMP + Diphosphate (R11323, EC 3.6.1.9, 3.6.1.-). Catalysed by nucleoside triphosphate diphosphatase: CSK29544_01770; nucleoside triphosphate pyrophosphatase: CSK29544_00612.
  Inosine <=> IMP. ATP + Inosine <=> ADP + IMP (R01131, EC 2.7.1.73). Catalysed by inosine kinase: CSK29544_04072.
  Adenosine <=> Adenine. Adenosine + Orthophosphate <=> Adenine + alpha-D-Ribose 1-phosphate (R01561, EC 2.4.2.1). Catalysed by purine-nucleoside phosphorylase: CSK29544_00303; purine-nucleoside/S-methyl-5'-thioadenosine phosphorylase / adenosine deaminase: CSK29544_01878; purine/pyrimidine-nucleoside phosphorylase: CSK29544_04185.
  Xanthine => Xanthosine 5'-phosphate. Xanthosine 5'-phosphate + Diphosphate <=> Xanthine + 5-Phospho-alpha-D-ribose 1-diphosphate (R02142, EC 2.4.2.22, 2.4.2.8). Catalysed by hypoxanthine phosphoribosyltransferase: CSK29544_00131; xanthine phosphoribosyltransferase: CSK29544_00048.
  Xanthosine 5'-phosphate => Xanthosine. Xanthosine 5'-phosphate + H2O <=> Xanthosine + Orthophosphate (R02719, EC 3.1.3.5). Catalysed by 5'-nucleotidase: CSK29544_03960; 5'/3'-nucleotidase: CSK29544_01793; 5'-nucleotidase / UDP-sugar diphosphatase: CSK29544_04069.
  Xanthosine <=> Xanthine. Xanthosine + Orthophosphate <=> Xanthine + alpha-D-Ribose 1-phosphate (R02297, EC 2.4.2.1). Catalysed by purine-nucleoside phosphorylase: CSK29544_00303; purine/pyrimidine-nucleoside phosphorylase: CSK29544_04185.
  ATP => AMP. ATP + H2O <=> AMP + Diphosphate (R00087, EC 3.6.1.9). Catalysed by nucleoside triphosphate diphosphatase: CSK29544_01770.
  ATP => dATP. ATP + Formate <=> dATP + CO2 + H2O (R11634, EC 1.1.98.6). Catalysed by ribonucleoside-triphosphate reductase (formate): CSK29544_01532.
  GTP => GMP. GTP + H2O <=> GMP + Diphosphate (R00426, EC 3.6.1.9). Catalysed by nucleoside triphosphate diphosphatase: CSK29544_01770.
  GTP => dGTP. GTP + Formate <=> dGTP + CO2 + H2O (R11633, EC 1.1.98.6). Catalysed by ribonucleoside-triphosphate reductase (formate): CSK29544_01532.
  UTP => UMP. UTP + H2O <=> UMP + Diphosphate (R00662, EC 3.6.1.9, 3.6.1.-). Catalysed by nucleoside triphosphate diphosphatase: CSK29544_01770; nucleoside triphosphate pyrophosphatase: CSK29544_00612; UTP pyrophosphatase: CSK29544_00476.
  UTP => dUTP. UTP + Formate <=> dUTP + CO2 + H2O (R11635, EC 1.1.98.6). Catalysed by ribonucleoside-triphosphate reductase (formate): CSK29544_01532.
  CTP => CMP. CTP + H2O <=> CMP + Diphosphate (R00515, EC 3.6.1.65, 3.6.1.9, 3.6.1.-). Catalysed by nucleoside triphosphate diphosphatase: CSK29544_01770; nucleoside triphosphate pyrophosphatase: CSK29544_00612; (d)CTP diphosphatase: CSK29544_03445.
  CTP => dCTP. CTP + Formate <=> dCTP + CO2 + H2O (R11636, EC 1.1.98.6). Catalysed by ribonucleoside-triphosphate reductase (formate): CSK29544_01532.
  Guanosine <=> GMP. ATP + Guanosine <=> ADP + GMP (R01228, EC 2.7.1.73). Catalysed by inosine kinase: CSK29544_04072.
  XTP => Xanthosine 5'-phosphate. XTP + H2O <=> Xanthosine 5'-phosphate + Diphosphate (R02720, EC 3.6.1.66). Catalysed by XTP/dITP diphosphohydrolase: CSK29544_01650.
  dIDP <=> dITP. ATP + dIDP <=> ADP + dITP (R03530, EC 2.7.4.6). Catalysed by nucleoside-diphosphate kinase: CSK29544_01949.
  dITP => 2'-Deoxyinosine 5'-phosphate. dITP + H2O <=> 2'-Deoxyinosine 5'-phosphate + Diphosphate (R03531, EC 3.6.1.66). Catalysed by XTP/dITP diphosphohydrolase: CSK29544_01650.
  2'-Deoxyinosine 5'-phosphate => Deoxyinosine. 2'-Deoxyinosine 5'-phosphate + H2O <=> Deoxyinosine + Orthophosphate (R12958, EC 3.1.3.5, 3.1.3.89). Catalysed by 5'-nucleotidase: CSK29544_03960; 5'/3'-nucleotidase: CSK29544_01793; 5'-deoxynucleotidase: CSK29544_02236; 5'-nucleotidase / UDP-sugar diphosphatase: CSK29544_04069.
  Deoxyinosine <=> Hypoxanthine. Deoxyinosine + Orthophosphate <=> Hypoxanthine + 2-Deoxy-D-ribose 1-phosphate (R02748, EC 2.4.2.1). Catalysed by purine-nucleoside phosphorylase: CSK29544_00303.
  XTP => XDP. XTP + H2O <=> XDP + Orthophosphate (R12589, EC 3.6.1.73). Catalysed by inosine/xanthosine triphosphatase: CSK29544_00277.
  ITP => IDP. ITP + H2O <=> IDP + Orthophosphate (R00719, EC 3.6.1.73). Catalysed by inosine/xanthosine triphosphatase: CSK29544_00277.
  IDP <=> ITP. ATP + IDP <=> ADP + ITP (R00722, EC 2.7.4.6). Catalysed by nucleoside-diphosphate kinase: CSK29544_01949.
  dAMP <=> dADP. ATP + dAMP <=> ADP + dADP (R01547, EC 2.7.4.3). Catalysed by adenylate kinase: CSK29544_04077.
  dAMP => Deoxyadenosine. dAMP + H2O <=> Deoxyadenosine + Orthophosphate (R02088, EC 3.1.3.5, 3.1.3.89). Catalysed by 5'-nucleotidase: CSK29544_03960; 5'/3'-nucleotidase: CSK29544_01793; 5'-deoxynucleotidase: CSK29544_02236; 5'-nucleotidase / UDP-sugar diphosphatase: CSK29544_04069.
  Deoxyadenosine => Deoxyinosine. Deoxyadenosine + H2O <=> Deoxyinosine + Ammonia (R02556, EC 3.5.4.4). Catalysed by adenosine deaminase: CSK29544_03266.
  Deoxyadenosine <=> Adenine. Deoxyadenosine + Orthophosphate <=> Adenine + 2-Deoxy-D-ribose 1-phosphate (R02557, EC 2.4.2.1). Catalysed by purine-nucleoside phosphorylase: CSK29544_00303.

[Modules complete in this genome]
  Adenine ribonucleotide biosynthesis, IMP => ADP,ATP (M00049)
  Guanine ribonucleotide biosynthesis, IMP => GDP,GTP (M00050)
  Pyrimidine ribonucleotide biosynthesis, UMP => UDP/UTP,CDP/CTP (M00052)
  Deoxyribonucleotide biosynthesis, ADP/GDP/CDP/UDP => dATP/dGTP/dCTP/dUTP (M00053)
  Pyrimidine deoxyribonucleotide biosynthesis, UDP => dTTP (M00938)
  Guanine ribonucleotide degradation, GMP => Urate (M00959)
  Adenine ribonucleotide degradation, AMP => Urate (M00958)
